A KEGG organism pathway
Organism: Enterobacteriaceae bacterium FGI 57 (Prokaryotes > Bacteria > Enterobacteria > unclassified Enterobacteriaceae) (part 8 of 10)
Projected from a reference pathway through KEGG orthologs, so not all of it need apply to this organism.

Further reactions
Dimethyl sulfide <=> Dimethyl sulfoxide. Dimethyl sulfide + Menaquinone + H2O <=> Dimethyl sulfoxide + Menaquinol (R09501, EC 1.8.5.3). Catalysed by anaerobic dimethyl sulfoxide reductase subunit A: D782_2916; anaerobic dimethyl sulfoxide reductase subunit B: D782_2232, D782_2915; anaerobic dimethyl sulfoxide reductase subunit C: D782_2914.
L-Methionine <=> L-Methionine S-oxide. L-Methionine + Thioredoxin disulfide + H2O <=> L-Methionine S-oxide + Thioredoxin (R02025, EC 1.8.4.14). Catalysed by L-methionine (R)-S-oxide reductase: D782_1809.
Cob(I)yrinate a,c diamide <=> Adenosyl cobyrinate a,c diamide. Cob(I)yrinate a,c diamide + ATP <=> Adenosyl cobyrinate a,c diamide + Triphosphate (R05220, EC 2.5.1.17). Catalysed by cob(I)alamin adenosyltransferase: D782_2437.
1-(5'-Phosphoribosyl)-5-amino-4-imidazolecarboxamide <=> 5-Amino-4-imidazolecarboxyamide. 1-(5'-Phosphoribosyl)-5-amino-4-imidazolecarboxamide + Diphosphate <=> 5-Amino-4-imidazolecarboxyamide + 5-Phospho-alpha-D-ribose 1-diphosphate (R04378, EC 2.4.2.7). Catalysed by adenine phosphoribosyltransferase: D782_3354.
IMP <=> Inosine. ATP + Inosine <=> ADP + IMP (R01131, EC 2.7.1.73). Catalysed by inosine kinase: D782_3346.
Hypoxanthine <=> Adenine. Adenine + H2O <=> Hypoxanthine + Ammonia (R01244, EC 3.5.4.2). Catalysed by adenine deaminase: D782_1532.
Hypoxanthine <=> Deoxyinosine. Deoxyinosine + Orthophosphate <=> Hypoxanthine + 2-Deoxy-D-ribose 1-phosphate (R02748, EC 2.4.2.1). Catalysed by purine-nucleoside phosphorylase: D782_1245; purine-nucleoside phosphorylase: D782_3881.
IMP <=> Hypoxanthine. IMP + Diphosphate <=> Hypoxanthine + 5-Phospho-alpha-D-ribose 1-diphosphate (R01132, EC 2.4.2.8). Catalysed by hypoxanthine phosphoribosyltransferase: D782_3739.
IMP <=> GMP. IMP + Ammonia + NADP+ <=> GMP + NADPH + H+ (R01134, EC 1.7.1.7). Catalysed by GMP reductase: D782_3767.
Dimethylallyl diphosphate <=> tRNA containing 6-isopentenyladenosine. Dimethylallyl diphosphate + tRNA adenine <=> Diphosphate + tRNA containing 6-isopentenyladenosine (R01122, EC 2.5.1.75). Catalysed by tRNA dimethylallyltransferase: D782_4090.
3-Methyl-2-oxobutanoic acid <=> L-Valine. L-Valine + Pyruvate <=> 3-Methyl-2-oxobutanoic acid + L-Alanine (R01215, EC 2.6.1.66). Catalysed by valine--pyruvate aminotransferase: D782_0153; alanine-synthesizing transaminase: D782_1381.
2-Oxobutanoate <=> Propanoyl-CoA. 2-Oxobutanoate + CoA <=> Propanoyl-CoA + Formate (R06987, EC 2.3.1.54). Catalysed by formate C-acetyltransferase: D782_0578, D782_2909.
alpha-D-Glucose <=> D-Fructose (R00878, EC 5.3.1.5). Catalysed by xylose isomerase: D782_0162.
D-Fructose <=> D-Fructose 6-phosphate. ATP + D-Fructose <=> ADP + D-Fructose 6-phosphate (R00760, EC 2.7.1.4). Catalysed by fructokinase: D782_3467.
D-Fructose 1-phosphate <=> Glycerone phosphate. D-Fructose 1-phosphate <=> Glycerone phosphate + D-Glyceraldehyde (R02568, EC 4.1.2.13). Catalysed by fructose-bisphosphate aldolase, class II: D782_0785; fructose-bisphosphate aldolase, class I: D782_1538.
D-Fructose 1-phosphate <=> D-Fructose 1,6-bisphosphate. ATP + D-Fructose 1-phosphate <=> ADP + D-Fructose 1,6-bisphosphate (R13203, EC 2.7.1.56). Catalysed by 1-phosphofructokinase: D782_1459.
D-Mannose <=> D-Mannose 6-phosphate. Protein N(pi)-phospho-L-histidine + D-Mannose <=> Protein histidine + D-Mannose 6-phosphate (R02630, EC 2.7.1.191). Catalysed by mannose PTS system EIIAB component: D782_1827; mannose PTS system EIIC component: D782_1826; mannose PTS system EIID component: D782_1825.
D-Fructose <=> D-Fructose 1-phosphate. Protein N(pi)-phospho-L-histidine + D-Fructose <=> Protein histidine + D-Fructose 1-phosphate (R03232, EC 2.7.1.202). Catalysed by fructose PTS system EIIBC or EIIC component: D782_1460.
alpha-D-Glucose <=> beta-D-Glucose (R01602, EC 5.1.3.3). Catalysed by aldose 1-epimerase: D782_3093.
beta-D-Glucose <=> beta-D-Glucose 6-phosphate. ATP + beta-D-Glucose <=> ADP + beta-D-Glucose 6-phosphate (R01600, EC 2.7.1.2). Catalysed by glucokinase: D782_1265.
alpha-D-Glucose 6-phosphate <=> alpha-D-Glucose. Protein N(pi)-phospho-L-histidine + D-Glucose <=> Protein histidine + alpha-D-Glucose 6-phosphate (R02738, EC 2.7.1.199). Catalysed by sugar PTS system EIIA component: D782_1233; glucose PTS system EIICB or EIICBA component: D782_2643; maltose/glucose PTS system EIICB component: D782_0006, PTS system IIB component (D782_2059); glucose PTS system EIICBA or EIICB component: D782_3309.
CTP <=> CMP. CTP + H2O <=> CMP + Diphosphate (R00515, EC 3.6.1.65, 3.6.1.9, 3.6.1.-). Catalysed by nucleoside triphosphate diphosphatase: D782_0933; nucleoside triphosphate pyrophosphatase: D782_0452; (d)CTP diphosphatase: D782_2568.
CMP <=> Cytosine. CMP + H2O <=> Cytosine + D-Ribose 5-phosphate (R00510, EC 3.2.2.10). Catalysed by pyrimidine/purine-5'-nucleotide nucleosidase: D782_0919.
CMP <=> Cytidine. CMP + H2O <=> Cytidine + Orthophosphate (R00511, EC 3.1.3.5, 3.1.3.-). Catalysed by 5'-nucleotidase: D782_3175; 5'/3'-nucleotidase: 5'-nucleotidase; pyrimidine 5'-nucleotidase: D782_3892; 5'-nucleotidase / UDP-sugar diphosphatase: D782_3343.
Cytidine <=> Uridine. Cytidine + H2O <=> Uridine + Ammonia (R01878, EC 3.5.4.5). Catalysed by cytidine deaminase: D782_1478.
Uridine <=> Uracil. Uridine + H2O <=> Uracil + D-Ribose (R01080, EC 3.2.2.3, 3.2.2.8). Catalysed by pyrimidine-specific ribonucleoside hydrolase: D782_3196; non-specific riboncleoside hydrolase: D782_3839.
Uracil <=> Cytosine. Cytosine + H2O <=> Uracil + Ammonia (R00974, EC 3.5.4.1). Catalysed by cytosine/creatinine deaminase: D782_0338.
Cytidine <=> Cytosine. Cytidine + H2O <=> Cytosine + D-Ribose (R02137, EC 3.2.2.8). Catalysed by pyrimidine-specific ribonucleoside hydrolase: D782_3196; non-specific riboncleoside hydrolase: D782_3839.
Cytidine <=> Cytosine. Cytidine + Orthophosphate <=> Cytosine + alpha-D-Ribose 1-phosphate (R02296, EC 2.4.2.2). Catalysed by purine/pyrimidine-nucleoside phosphorylase: D782_3469.
CMP <=> Cytidine. ATP + Cytidine <=> ADP + CMP (R00513, EC 2.7.1.48). Catalysed by uridine kinase: D782_1558.
CMP <=> Cytidine. UTP + Cytidine <=> UDP + CMP (R00516). Catalysed by uridine kinase: D782_1558.
CMP <=> Cytidine. GTP + Cytidine <=> GDP + CMP (R00517, EC 2.7.1.48). Catalysed by uridine kinase: D782_1558.
CMP <=> Cytidine. dATP + Cytidine <=> dADP + CMP (R01548). Catalysed by uridine kinase: D782_1558.
CMP <=> Cytidine. dGTP + Cytidine <=> dGDP + CMP (R02091). Catalysed by uridine kinase: D782_1558.
CMP <=> Cytidine. dCTP + Cytidine <=> dCDP + CMP (R02371). Catalysed by uridine kinase: D782_1558.
CMP <=> Cytidine. dUTP + Cytidine <=> dUDP + CMP (R02372). Catalysed by uridine kinase: D782_1558.
CDP <=> CMP. ATP + CMP <=> ADP + CDP (R00512, EC 2.7.4.25). Catalysed by CMP/dCMP kinase: D782_2901.
dCTP <=> dCMP. dCTP + H2O <=> dCMP + Diphosphate (R01668, EC 3.6.1.65). Catalysed by (d)CTP diphosphatase: D782_2568.
dCTP <=> dUTP. dCTP + H2O <=> dUTP + Ammonia (R02325, EC 3.5.4.13). Catalysed by dCTP deaminase: D782_1559.
dUDP <=> dUMP. ATP + dUMP <=> ADP + dUDP (R02098, EC 2.7.4.9). Catalysed by dTMP kinase: D782_2646.
dUTP <=> UTP. UTP + Formate <=> dUTP + CO2 + H2O (R11635, EC 1.1.98.6). Catalysed by ribonucleoside-triphosphate reductase (formate): D782_4012.
CTP <=> dCTP. CTP + Formate <=> dCTP + CO2 + H2O (R11636, EC 1.1.98.6). Catalysed by ribonucleoside-triphosphate reductase (formate): D782_4012.
Cadaverine <=> 5-Aminopentanal. Cadaverine + H2O + Oxygen <=> 5-Aminopentanal + Ammonia + Hydrogen peroxide (R06740, EC 1.4.3.21). Catalysed by primary-amine oxidase: D782_2334.
L-Serine <=> D-Serine (R00589, EC 5.1.1.10). Catalysed by amino-acid racemase: D782_0870.
D-Serine <=> Pyruvate. D-Serine <=> Pyruvate + Ammonia (R00221, EC 4.3.1.18). Catalysed by D-serine dehydratase: D782_0024.
L-Serine <=> Dehydroalanine. L-Serine <=> Dehydroalanine + H2O (R00590, EC 4.3.1.17). Catalysed by L-serine dehydratase: D782_0580, D782_0917, D782_1830.
L-Serine <=> 5,10-Methylenetetrahydromethanopterin. L-Serine + 5,6,7,8-Tetrahydromethanopterin <=> 5,10-Methylenetetrahydromethanopterin + Glycine + H2O (R09099, EC 2.1.2.1). Catalysed by glycine hydroxymethyltransferase: D782_1125.
D-Glycerate <=> 2-Hydroxy-3-oxopropanoate. D-Glycerate + NAD+ <=> 2-Hydroxy-3-oxopropanoate + NADH + H+ (R01745, EC 1.1.1.60). Catalysed by 2-hydroxy-3-oxopropionate reductase: D782_0571.
D-Glycerate <=> 2-Hydroxy-3-oxopropanoate. D-Glycerate + NADP+ <=> 2-Hydroxy-3-oxopropanoate + NADPH + H+ (R01747, EC 1.1.1.60). Catalysed by 2-hydroxy-3-oxopropionate reductase: D782_0571.
Chitobiose <=> N-Acetyl-D-glucosamine. Chitobiose + H2O <=> 2 N-Acetyl-D-glucosamine (R00022, EC 3.2.1.52). Catalysed by beta-N-acetylhexosaminidase: D782_1993.
Uroporphyrinogen I <=> Coproporphyrinogen I. Uroporphyrinogen I <=> Coproporphyrinogen I + 4 CO2 (R04972, EC 4.1.1.37). Catalysed by uroporphyrinogen decarboxylase: D782_4272.
Heme <=> Heme O. Heme + H2O + trans,trans-Farnesyl diphosphate <=> Heme O + Diphosphate (R07411, EC 2.5.1.141). Catalysed by heme o synthase: D782_3411.
Hydroxyproline <=> L-1-Pyrroline-3-hydroxy-5-carboxylate. Hydroxyproline + NAD+ <=> L-1-Pyrroline-3-hydroxy-5-carboxylate + NADH + H+ (R03291, EC 1.5.1.2). Catalysed by pyrroline-5-carboxylate reductase: D782_3474.
Hydroxyproline <=> L-1-Pyrroline-3-hydroxy-5-carboxylate. Hydroxyproline + NADP+ <=> L-1-Pyrroline-3-hydroxy-5-carboxylate + NADPH + H+ (R03293, EC 1.5.1.2). Catalysed by pyrroline-5-carboxylate reductase: D782_3474.
alpha-D-Ribose 1-phosphate <=> D-Ribose 5-phosphate (R01057, EC 5.4.2.2, 5.4.2.7). Catalysed by phosphoglucomutase: D782_3158; phosphopentomutase: D782_3882.
UMP <=> UTP. UTP + H2O <=> UMP + Diphosphate (R00662, EC 3.6.1.9, 3.6.1.-). Catalysed by nucleoside triphosphate diphosphatase: D782_0933; nucleoside triphosphate pyrophosphatase: D782_0452; UTP pyrophosphatase: D782_0604.
UMP <=> Uridine. UMP + H2O <=> Uridine + Orthophosphate (R00963, EC 3.1.3.5, 3.1.3.-). Catalysed by 5'-nucleotidase: D782_3175; 5'/3'-nucleotidase: 5'-nucleotidase; pyrimidine 5'-nucleotidase: D782_3892; 5'-nucleotidase / UDP-sugar diphosphatase: D782_3343.
UMP <=> Uracil. UMP + Diphosphate <=> Uracil + 5-Phospho-alpha-D-ribose 1-diphosphate (R00966, EC 2.4.2.9). Catalysed by uracil phosphoribosyltransferase: D782_1177.
UMP <=> Uridine. UTP + Uridine <=> UDP + UMP (R00967). Catalysed by uridine kinase: D782_1558.
UMP <=> Uridine. GTP + Uridine <=> GDP + UMP (R00968, EC 2.7.1.48). Catalysed by uridine kinase: D782_1558.
UMP <=> Uridine. ITP + Uridine <=> IDP + UMP (R00970). Catalysed by uridine kinase: D782_1558.
UMP <=> Uridine. dGTP + Uridine <=> dGDP + UMP (R01880). Catalysed by uridine kinase: D782_1558.
UMP <=> Uridine. dTTP + Uridine <=> dTDP + UMP (R02097). Catalysed by uridine kinase: D782_1558.
UMP <=> Uridine. dCTP + Uridine <=> dCDP + UMP (R02327). Catalysed by uridine kinase: D782_1558.
UMP <=> Uridine. dUTP + Uridine <=> dUDP + UMP (R02332). Catalysed by uridine kinase: D782_1558.
UMP <=> Uracil. UMP + H2O <=> Uracil + D-Ribose 5-phosphate (R12955, EC 3.2.2.10). Catalysed by pyrimidine/purine-5'-nucleotide nucleosidase: D782_0919.
Riboflavin <=> FMN. FMN + H2O <=> Riboflavin + Orthophosphate (R00548, EC 3.1.3.102, 3.1.3.2). Catalysed by acid phosphatase (class B): D782_4210; acid phosphatase (class A): D782_2574; FMN hydrolase / 5-amino-6-(5-phospho-D-ribitylamino)uracil phosphatase: D782_2968; FMN hydrolase / 5-amino-6-(5-phospho-D-ribitylamino)uracil phosphatase: D782_4338.
Thiamin diphosphate <=> Thiamin monophosphate. Thiamin diphosphate + H2O <=> Thiamin monophosphate + Orthophosphate (R00615, EC 3.6.1.-). Catalysed by ribosome biogenesis GTPase / thiamine phosphate phosphatase: D782_4099.
Thiamin diphosphate <=> Thiamin triphosphate. Thiamin diphosphate + ADP <=> Thiamin triphosphate + AMP (R11319, EC 2.7.4.3). Catalysed by adenylate kinase: D782_3349.
Inositol 1-phosphate <=> myo-Inositol. Inositol 1-phosphate + H2O <=> myo-Inositol + Orthophosphate (R01185, EC 3.1.3.25). Catalysed by myo-inositol-1(or 4)-monophosphatase: D782_1138.
Menaquinone <=> Menaquinol. Menaquinone + H+ + NADH <=> Menaquinol + NAD+ (R02964, EC 1.6.5.2). Catalysed by NAD(P)H dehydrogenase (quinone): D782_2736; NAD(P)H dehydrogenase (quinone): D782_4055.
4-Hydroxybenzoate <=> 4-Hydroxybenzaldehyde. 4-Hydroxybenzaldehyde + NAD+ + H2O <=> 4-Hydroxybenzoate + NADH + H+ (R01293, EC 1.2.1.28). Catalysed by benzaldehyde dehydrogenase (NAD): D782_2094.
4-Hydroxybenzoate <=> 3,4-Dihydroxybenzoate. 4-Hydroxybenzoate + Oxygen + NADPH + H+ <=> 3,4-Dihydroxybenzoate + NADP+ + H2O (R01298, EC 1.14.13.2). Catalysed by p-hydroxybenzoate 3-monooxygenase: D782_3906.
2-Polyprenyl-6-methoxyphenol <=> 2-Polyprenyl-6-methoxy-1,4-benzoquinone. 2-Polyprenyl-6-methoxyphenol + Oxygen <=> 2-Polyprenyl-6-methoxy-1,4-benzoquinone + H2O (R08773, EC 1.14.13.-). Catalysed by 2-octaprenyl-6-methoxyphenol hydroxylase: D782_0804.
2-Polyprenyl-6-methoxy-1,4-benzoquinone <=> 2-Polyprenyl-3-methyl-6-methoxy-1,4-benzoquinone. 2-Polyprenyl-6-methoxy-1,4-benzoquinone + S-Adenosyl-L-methionine <=> 2-Polyprenyl-3-methyl-6-methoxy-1,4-benzoquinone + S-Adenosyl-L-homocysteine (R08774). Catalysed by demethylmenaquinone methyltransferase / 2-methoxy-6-polyprenyl-1,4-benzoquinol methylase: D782_4320.
2-Polyprenyl-3-methyl-6-methoxy-1,4-benzoquinone <=> 2-Polyprenyl-3-methyl-5-hydroxy-6-methoxy-1,4-benzoquinone. 2-Polyprenyl-3-methyl-6-methoxy-1,4-benzoquinone + Reduced acceptor + Oxygen <=> 2-Polyprenyl-3-methyl-5-hydroxy-6-methoxy-1,4-benzoquinone + Acceptor + H2O (R08775, EC 1.14.13.-). Catalysed by 3-demethoxyubiquinol 3-hydroxylase: D782_3185.
Links Ubiquinol and Ubiquinone. 2 Ubiquinol + Oxygen + 4 H+ <=> 2 Ubiquinone + 2 H2O + 4 H+ (R11325, EC 7.1.1.7). Catalysed by cytochrome bd ubiquinol oxidase subunit I: D782_2283, D782_3122; cytochrome bd ubiquinol oxidase subunit II: D782_2284, D782_3121.
Links Ubiquinol and Ubiquinone. 2 Ubiquinol + Oxygen + 8 H+ <=> 2 Ubiquinone + 2 H2O + 8 H+ (R11335, EC 7.1.1.3). Catalysed by cytochrome o ubiquinol oxidase subunit II: D782_3407; cytochrome o ubiquinol oxidase subunit I: D782_3408.
L-Homocysteine <=> L-Methionine. S-Methyl-L-methionine + L-Homocysteine <=> 2 L-Methionine (R11063, EC 2.1.1.10). Catalysed by homocysteine S-methyltransferase: D782_3495.
meso-2,6-Diaminoheptanedioate <=> UDP-N-acetylmuramoyl-L-alanyl-gamma-D-glutamyl-meso-2,6-diaminopimelate. ATP + UDP-N-acetylmuramoyl-L-alanyl-D-glutamate + meso-2,6-Diaminoheptanedioate <=> ADP + Orthophosphate + UDP-N-acetylmuramoyl-L-alanyl-gamma-D-glutamyl-meso-2,6-diaminopimelate (R02788, EC 6.3.2.13). Catalysed by UDP-N-acetylmuramoyl-L-alanyl-D-glutamate--2,6-diaminopimelate ligase: D782_3785.
UDP-N-acetylmuramoyl-L-alanyl-gamma-D-glutamyl-meso-2,6-diaminopimelate <=> UDP-N-acetylmuramoyl-L-alanyl-D-glutamyl-6-carboxy-L-lysyl-D-alanyl-D-alanine. ATP + UDP-N-acetylmuramoyl-L-alanyl-gamma-D-glutamyl-meso-2,6-diaminopimelate + D-Alanyl-D-alanine <=> ADP + Orthophosphate + UDP-N-acetylmuramoyl-L-alanyl-D-glutamyl-6-carboxy-L-lysyl-D-alanyl-D-alanine (R04617, EC 6.3.2.10). Catalysed by UDP-N-acetylmuramoyl-tripeptide--D-alanyl-D-alanine ligase: D782_3784.
UDP-N-acetylmuramoyl-L-alanyl-D-glutamyl-6-carboxy-L-lysyl-D-alanyl-D-alanine <=> Undecaprenyl-diphospho-N-acetylmuramoyl-L-alanyl-D-glutamyl-meso-2,6-diaminopimeloyl-D-alanyl-D-alanine. UDP-N-acetylmuramoyl-L-alanyl-D-glutamyl-6-carboxy-L-lysyl-D-alanyl-D-alanine + di-trans,poly-cis-Undecaprenyl phosphate <=> UMP + Undecaprenyl-diphospho-N-acetylmuramoyl-L-alanyl-D-glutamyl-meso-2,6-diaminopimeloyl-D-alanyl-D-alanine (R05630, EC 2.7.8.13). Catalysed by phospho-N-acetylmuramoyl-pentapeptide-transferase: D782_3783.
Undecaprenyl-diphospho-N-acetylmuramoyl-L-alanyl-D-glutamyl-meso-2,6-diaminopimeloyl-D-alanyl-D-alanine <=> Undecaprenyl-diphospho-N-acetylmuramoyl-(N-acetylglucosamine)-L-alanyl-D-glutamyl-meso-2,6-diaminopimeloyl-D-alanyl-D-alanine. Undecaprenyl-diphospho-N-acetylmuramoyl-L-alanyl-D-glutamyl-meso-2,6-diaminopimeloyl-D-alanyl-D-alanine + UDP-N-acetyl-alpha-D-glucosamine <=> Undecaprenyl-diphospho-N-acetylmuramoyl-(N-acetylglucosamine)-L-alanyl-D-glutamyl-meso-2,6-diaminopimeloyl-D-alanyl-D-alanine + UDP (R05032, EC 2.4.1.227). Catalysed by UDP-N-acetylglucosamine--N-acetylmuramyl-(pentapeptide) pyrophosphoryl-undecaprenol N-acetylglucosamine transferase: D782_3780.
UDP-glucose <=> D-Glucose 1-phosphate. UDP-glucose + H2O <=> UMP + D-Glucose 1-phosphate (R00287, EC 3.6.1.9). Catalysed by nucleoside triphosphate diphosphatase: D782_0933.
Sucrose <=> D-Glucose + D-Fructose. Sucrose + H2O <=> D-Fructose + D-Glucose (R00801, EC 3.2.1.20). Catalysed by alpha-glucosidase: D782_3000, D782_3460.
alpha,alpha-Trehalose <=> D-Glucose. alpha,alpha-Trehalose + H2O <=> 2 D-Glucose (R00010, EC 3.2.1.28). Catalysed by alpha,alpha-trehalase: D782_0221, D782_1859.
UDP-glucose <=> alpha,alpha'-Trehalose 6-phosphate. UDP-glucose + alpha-D-Glucose 6-phosphate <=> UDP + alpha,alpha'-Trehalose 6-phosphate (R02737, EC 2.4.1.15). Catalysed by trehalose 6-phosphate synthase: D782_1739.
alpha,alpha'-Trehalose 6-phosphate <=> D-Glucose. H2O + alpha,alpha'-Trehalose 6-phosphate <=> D-Glucose + D-Glucose 6-phosphate (R00837, EC 3.2.1.122, 3.2.1.93). Catalysed by trehalose-6-phosphate hydrolase: D782_2350, D782_4011; maltose-6'-phosphate glucosidase: D782_0017.
alpha,alpha'-Trehalose 6-phosphate <=> alpha,alpha-Trehalose. alpha,alpha'-Trehalose 6-phosphate + H2O <=> alpha,alpha-Trehalose + Orthophosphate (R02778, EC 3.1.3.12). Catalysed by trehalose 6-phosphate phosphatase: D782_1738.
UDP-glucose <=> Cellulose. UDP-glucose + Cellulose <=> UDP + Cellulose (R02889, EC 2.4.1.12). Catalysed by cellulose synthase (UDP-forming): D782_0203.
Cellobiose <=> D-Glucose. Cellobiose + H2O <=> 2 D-Glucose (R00306, EC 3.2.1.21). Catalysed by beta-glucosidase: D782_1495, D782_2634.
Cellodextrin <=> Cellobiose. Cellodextrin + (n-2) H2O <=> (n-2) D-Glucose + Cellobiose (R02887, EC 3.2.1.21). Catalysed by beta-glucosidase: D782_1495, D782_2634.
beta-D-Glucoside <=> D-Glucose. beta-D-Glucoside + H2O <=> D-Glucose + ROH (R03527, EC 3.2.1.21). Catalysed by beta-glucosidase: D782_1495, D782_2634.
D-Glucarate <=> 5-Dehydro-4-deoxy-D-glucarate. D-Glucarate <=> 5-Dehydro-4-deoxy-D-glucarate + H2O (R02752, EC 4.2.1.40). Catalysed by glucarate dehydratase: D782_0928.
5-Dehydro-4-deoxy-D-glucarate <=> 2-Hydroxy-3-oxopropanoate. 5-Dehydro-4-deoxy-D-glucarate <=> Pyruvate + 2-Hydroxy-3-oxopropanoate (R02754, EC 4.1.2.20). Catalysed by 2-dehydro-3-deoxyglucarate aldolase: D782_0570.
D-Glucarate <=> 2-Dehydro-3-deoxy-D-glucarate. D-Glucarate <=> 2-Dehydro-3-deoxy-D-glucarate + H2O (R08056, EC 4.2.1.40). Catalysed by glucarate dehydratase: D782_0928.
L-Gulonate <=> D-Fructuronate. L-Gulonate + NAD+ <=> D-Fructuronate + NADH + H+ (R10848, EC 1.1.1.380). Catalysed by L-gulonate 5-dehydrogenase: D782_2223.
3-Dehydro-L-gulonate <=> (4R,5S)-4,5,6-Trihydroxy-2,3-dioxohexanoate. 3-Dehydro-L-gulonate + NAD+ <=> (4R,5S)-4,5,6-Trihydroxy-2,3-dioxohexanoate + NADH + H+ (R02637, EC 1.1.1.130). Catalysed by 3-dehydro-L-gulonate 2-dehydrogenase: D782_0150.
3-Dehydro-L-gulonate <=> (4R,5S)-4,5,6-Trihydroxy-2,3-dioxohexanoate. 3-Dehydro-L-gulonate + NADP+ <=> (4R,5S)-4,5,6-Trihydroxy-2,3-dioxohexanoate + NADPH + H+ (R02639, EC 1.1.1.130). Catalysed by 3-dehydro-L-gulonate 2-dehydrogenase: D782_0150.
3-Dehydro-L-gulonate <=> 3-Dehydro-L-gulonate 6-phosphate. 3-Dehydro-L-gulonate + ATP <=> 3-Dehydro-L-gulonate 6-phosphate + ADP (R07127, EC 2.7.1.53). Catalysed by L-xylulokinase: D782_0146.
L-Xylulose <=> L-Xylulose 5-phosphate. ATP + L-Xylulose <=> ADP + L-Xylulose 5-phosphate (R01901, EC 2.7.1.53). Catalysed by L-xylulokinase: D782_0146.
L-Xylulose <=> L-Xylulose 1-phosphate. ATP + L-Xylulose <=> ADP + L-Xylulose 1-phosphate (R01902, EC 2.7.1.5). Catalysed by rhamnulokinase: D782_4444.
L-Xylulose 1-phosphate <=> Glycolaldehyde. L-Xylulose 1-phosphate <=> Glycerone phosphate + Glycolaldehyde (R01785, EC 4.1.2.19). Catalysed by rhamnulose-1-phosphate aldolase: D782_4446.
L-Arabinose <=> L-Ribulose (R01761, EC 5.3.1.4). Catalysed by L-arabinose isomerase: D782_3807.
O-Succinyl-L-homoserine <=> 2-Oxobutanoate. O-Succinyl-L-homoserine + H2O <=> 2-Oxobutanoate + Succinate + Ammonia (R00999, EC 2.5.1.48). Catalysed by cystathionine gamma-synthase: D782_4421.
O-Succinyl-L-homoserine <=> L-Homocysteine. O-Succinyl-L-homoserine + Hydrogen sulfide <=> L-Homocysteine + Succinate (R01288, EC 2.5.1.48). Catalysed by cystathionine gamma-synthase: D782_4421.
Toluate <=> cis-1,2-Dihydroxy-4-methylcyclohexa-3,5-diene-1-carboxylate. Toluate + Oxygen + NADPH + H+ <=> cis-1,2-Dihydroxy-4-methylcyclohexa-3,5-diene-1-carboxylate + NADP+ (R05291, EC 1.14.12.-). Catalysed by benzoate/toluate 1,2-dioxygenase subunit alpha: D782_2130; benzoate/toluate 1,2-dioxygenase subunit beta: D782_2131; benzoate/toluate 1,2-dioxygenase reductase component: D782_2132.
cis-1,2-Dihydroxy-4-methylcyclohexa-3,5-diene-1-carboxylate <=> 4-Methylcatechol. cis-1,2-Dihydroxy-4-methylcyclohexa-3,5-diene-1-carboxylate + NADP+ <=> 4-Methylcatechol + CO2 + NADPH + H+ (R05293, EC 1.3.1.67). Catalysed by dihydroxycyclohexadiene carboxylate dehydrogenase: D782_2133.
Indolepyruvate <=> Indole-3-acetaldehyde. Indolepyruvate <=> Indole-3-acetaldehyde + CO2 (R01974, EC 4.1.1.74). Catalysed by indolepyruvate decarboxylase: D782_1263.
(Indol-3-yl)acetamide <=> Indole-3-acetate. (Indol-3-yl)acetamide + H2O <=> Indole-3-acetate + Ammonia (R03096, EC 3.5.1.4). Catalysed by amidase: D782_1302.
Phenylacetyl-CoA <=> Phenylacetic acid. Phenylacetyl-CoA + H2O <=> Phenylacetic acid + CoA (R09840, EC 3.1.2.-). Catalysed by acyl-CoA thioesterase: D782_2324.
3-Oxoadipyl-CoA <=> 3-Oxoadipate. Succinyl-CoA + 3-Oxoadipate <=> Succinate + 3-Oxoadipyl-CoA (R02990, EC 2.8.3.6). Catalysed by 3-oxoadipate CoA-transferase, alpha subunit: D782_2083; 3-oxoadipate CoA-transferase, beta subunit: D782_2084.
3,4-Dihydroxyphenylacetaldehyde <=> 3,4-Dihydroxyphenylacetate. 3,4-Dihydroxyphenylacetaldehyde + NAD+ + H2O <=> 3,4-Dihydroxyphenylacetate + NADH + H+ (R03300, EC 1.2.1.39). Catalysed by phenylacetaldehyde dehydrogenase: D782_2336.
3-Hydroxyanthranilate <=> Cinnavalininate. 2 3-Hydroxyanthranilate + 4 Oxygen <=> Cinnavalininate + 2 Superoxide + 2 Hydrogen peroxide + 2 H+ (R02670, EC 1.11.1.21, 1.11.1.6). Catalysed by catalase: D782_2539; catalase-peroxidase: D782_4416.
Nicotinate D-ribonucleotide <=> Nicotinate. Nicotinate D-ribonucleotide + Diphosphate + ADP + Orthophosphate <=> Nicotinate + 5-Phospho-alpha-D-ribose 1-diphosphate + ATP + H2O + H+ (R01724, EC 6.3.4.21). Catalysed by nicotinate phosphoribosyltransferase: D782_2879.
Nicotinate <=> Nicotinamide. Nicotinamide + H2O <=> Nicotinate + Ammonia (R01268, EC 3.5.1.19). Catalysed by nicotinamidase/pyrazinamidase: D782_2578.
Nicotinate D-ribonucleotide <=> Deamino-NAD+. Deamino-NAD+ + H2O <=> AMP + Nicotinate D-ribonucleotide (R03004, EC 3.6.1.22, 3.6.1.9). Catalysed by NAD+ diphosphatase: D782_4273; nucleoside triphosphate diphosphatase: D782_0933.
Nicotinate D-ribonucleotide <=> Nicotinate D-ribonucleoside. Nicotinate D-ribonucleotide + H2O <=> Nicotinate D-ribonucleoside + Orthophosphate (R03346, EC 3.1.3.5). Catalysed by 5'-nucleotidase: D782_3175; 5'/3'-nucleotidase: 5'-nucleotidase; 5'-nucleotidase / UDP-sugar diphosphatase: D782_3343.
Nicotinate D-ribonucleoside <=> Nicotinate. Nicotinate D-ribonucleoside + Orthophosphate <=> Nicotinate + alpha-D-Ribose 1-phosphate + H+ (R02295, EC 2.4.2.1). Catalysed by purine-nucleoside phosphorylase: D782_1245; purine-nucleoside phosphorylase: D782_3881.
NAD+ <=> NADP+. ATP + NAD+ <=> ADP + NADP+ (R00104, EC 2.7.1.23). Catalysed by NAD+ kinase: D782_1061.
NAD+ <=> NADP+. NADPH + NAD+ <=> NADP+ + NADH (R00112, EC 1.6.1.1). Catalysed by NAD(P) transhydrogenase: D782_4400.
NAD+ <=> Nicotinamide. NAD+ + Histone N6-acetyl-L-lysine + H2O <=> Nicotinamide + Histone-L-lysine + O-Acetyl-ADP-ribose + H+ (R10633, EC 2.3.1.286). Catalysed by NAD-dependent protein deacetylase/lipoamidase: D782_2635.
NAD+ <=> Nicotinamide. NAD+ + Protein N6-acetyl-L-lysine + H2O <=> Nicotinamide + Protein lysine + O-Acetyl-ADP-ribose + H+ (R10634, EC 2.3.1.286). Catalysed by NAD-dependent protein deacetylase/lipoamidase: D782_2635.
NAD+ <=> NADP+. NADPH + NAD+ + H+ <=> NADP+ + NADH + H+ (R13176, EC 7.1.1.1). Catalysed by proton-translocating NAD(P)+ transhydrogenase subunit alpha: D782_2072; proton-translocating NAD(P)+ transhydrogenase subunit beta: D782_2073.
dGDP <=> dGTP. dGTP + Pyruvate <=> dGDP + Phosphoenolpyruvate (R01858, EC 2.7.1.40). Catalysed by pyruvate kinase: D782_1786, D782_1971.
dGDP <=> dGMP. ATP + dGMP <=> ADP + dGDP (R02090, EC 2.7.4.8). Catalysed by guanylate kinase: D782_0077.
dCDP <=> dCMP. ATP + dCMP <=> ADP + dCDP (R01665, EC 2.7.4.25). Catalysed by CMP/dCMP kinase: D782_2901.
2-(alpha-D-Mannosyl)-3-phosphoglycerate <=> 2-O-(alpha-D-Mannosyl)-D-glycerate. 2-(alpha-D-Mannosyl)-3-phosphoglycerate + H2O <=> 2-O-(alpha-D-Mannosyl)-D-glycerate + Orthophosphate (R05790, EC 3.1.3.70). Catalysed by mannosyl-3-phosphoglycerate phosphatase: D782_1680.
L-Alanine <=> D-Alanine (R00401, EC 5.1.1.1). Catalysed by alanine racemase: D782_1852, D782_4212.
(1R,6S)-1,6-Dihydroxycyclohexa-2,4-diene-1-carboxylate <=> Benzoate. Benzoate + NADPH + H+ + Oxygen <=> (1R,6S)-1,6-Dihydroxycyclohexa-2,4-diene-1-carboxylate + NADP+ (R05622, EC 1.14.12.10). Catalysed by benzoate/toluate 1,2-dioxygenase subunit alpha: D782_2130; benzoate/toluate 1,2-dioxygenase subunit beta: D782_2131; benzoate/toluate 1,2-dioxygenase reductase component: D782_2132.
Formate <=> CO2. Formate + NAD+ <=> H+ + CO2 + NADH (R00519, EC 1.17.1.9). Catalysed by formate dehydrogenase major subunit: D782_4465, D782_4466; formate dehydrogenase iron-sulfur subunit: D782_4467; formate dehydrogenase subunit gamma: D782_4468.
4-Guanidinobutanamide <=> 4-Guanidinobutanoate. 4-Guanidinobutanamide + H2O <=> 4-Guanidinobutanoate + Ammonia (R03180, EC 3.5.1.4). Catalysed by amidase: D782_1302.
L-Arginine <=> D-Arginine (R00567, EC 5.1.1.10). Catalysed by amino-acid racemase: D782_0870.
Indole <=> L-Tryptophan. L-Serine + Indole <=> L-Tryptophan + H2O (R00674, EC 4.2.1.20). Catalysed by tryptophan synthase alpha chain: D782_2447; tryptophan synthase beta chain: D782_2446.
3-Dehydroshikimate <=> Shikimate. Shikimate + PQQ <=> 3-Dehydroshikimate + PQQH2 (R02415, EC 1.1.5.8). Catalysed by quinate dehydrogenase (quinone): D782_1315, D782_2306.
Pyridoxal phosphate <=> Pyridoxamine phosphate. Pyridoxamine phosphate + H2O + Oxygen <=> Pyridoxal phosphate + Ammonia + Hydrogen peroxide (R00277, EC 1.4.3.5). Catalysed by pyridoxamine 5'-phosphate oxidase: D782_2041.
Pyridoxamine phosphate <=> Pyridoxamine. ATP + Pyridoxamine <=> ADP + Pyridoxamine phosphate (R02493, EC 2.7.1.35). Catalysed by pyridoxine kinase: D782_1231.
D-Glucono-1,5-lactone <=> D-Glucose. D-Glucose + Ubiquinone <=> D-Glucono-1,5-lactone + Ubiquinol (R06620, EC 1.1.5.2). Catalysed by quinoprotein glucose dehydrogenase: D782_3740.
D-Gluconic acid <=> 6-Phospho-D-gluconate. ATP + D-Gluconic acid <=> ADP + 6-Phospho-D-gluconate (R01737, EC 2.7.1.12). Catalysed by gluconokinase: D782_0281.
2-Dehydro-3-deoxy-D-gluconate <=> (4S)-4,6-Dihydroxy-2,5-dioxohexanoate. 2-Dehydro-3-deoxy-D-gluconate + NAD+ <=> (4S)-4,6-Dihydroxy-2,5-dioxohexanoate + NADH + H+ (R01542, EC 1.1.1.127). Catalysed by 2-dehydro-3-deoxy-D-gluconate 5-dehydrogenase: D782_0862, D782_2535.
O-Phospho-L-serine <=> L-Cysteine. O-Phospho-L-serine + Hydrogen sulfide <=> L-Cysteine + Orthophosphate (R07274, EC 2.5.1.47). Catalysed by cysteine synthase: D782_1237, D782_3391.
Thiamine <=> 5-(2-Hydroxyethyl)-4-methylthiazole + 4-Amino-5-hydroxymethyl-2-methylpyrimidine. Thiamine + H2O <=> 4-Amino-5-hydroxymethyl-2-methylpyrimidine + 5-(2-Hydroxyethyl)-4-methylthiazole + H+ (R02133, EC 3.5.99.2). Catalysed by thiaminase (transcriptional activator TenA): D782_2178.
Thiamine <=> Thiamin monophosphate. ATP + Thiamine <=> ADP + Thiamin monophosphate (R02134, EC 2.7.1.89). Catalysed by thiamine kinase: D782_1992.
4-Amino-5-aminomethyl-2-methylpyrimidine <=> 4-Amino-5-hydroxymethyl-2-methylpyrimidine. 4-Amino-5-aminomethyl-2-methylpyrimidine + H2O <=> 4-Amino-5-hydroxymethyl-2-methylpyrimidine + Ammonia (R09993, EC 3.5.99.2). Catalysed by thiaminase (transcriptional activator TenA): D782_2178.
Thymine <=> Thymidine. Thymidine + Orthophosphate <=> Thymine + 2-Deoxy-D-ribose 1-phosphate (R01570, EC 2.4.2.2, 2.4.2.4). Catalysed by thymidine phosphorylase: D782_3883; purine/pyrimidine-nucleoside phosphorylase: D782_3469.
Thymidine <=> dTMP. ATP + Thymidine <=> ADP + dTMP (R01567, EC 2.7.1.21). Catalysed by thymidine kinase: D782_1918.

This pathway is Metabolic pathways - Enterobacteriaceae bacterium FGI 57.
KEGG pathway ebf01100
